One subsystem of 1348662.3 (emmamglass/ProbioticsAndWomensHealth), a genome-scale metabolic model of Corynebacterium argentoratense DSM 44202: 4 reactions and 4 genes.
The model file names no subsystems; reactions are grouped by the subsystem or pathway that their identifiers have in BiGG, VMH, KEGG or MetaCyc, so a group may be only a fragment of its pathway.
Identifiers like acto:C3V41_08570 are KEGG genes, often of other species, which seem to stand in for this genome's matching genes.

1. 5-amino-6-(5-phosphoribitylamino)uracil phosphatase, EC 3.1.3.-, 3.1.3.104
   5-Amino-6--5-phosphoribitylaminouracil + H2O -> 4--1-D-Ribitylamino-5-aminouracil + Phosphate  (cytosol)
   Genes: acto:C3V41_08570 or bay:RBAM_011130

2. ATP:riboflavin 5'-phosphotransferase, EC 2.7.1.26
   Riboflavin + ATP <-> ADP + FMN  (cytosol)
   Genes: caz:CARG_05825 or sbr:SY1_23010

3. ATP:FMN adenylyltransferase, EC 2.7.7.2
   ATP + FMN -> PPi + FAD  (cytosol)
   Genes: caz:CARG_05825 or sbr:SY1_23010

4. Hydroquinone:oxygen oxidoreductase, EC 1.14.18.1
   O2 + 2 Quinol -> 2 Chinone + 2 H2O  (cytosol)

Genes: acto:C3V41_08570, bay:RBAM_011130, caz:CARG_05825, sbr:SY1_23010

Subsystem: Riboflavin metabolism